One subsystem of AGORA2 Escherichia coli KTE133, a genome-scale metabolic model of Escherichia coli KTE133, version 2.01: 4 reactions and 8 genes.

1. Diphosphomevalonate Decarboxylase, Cytosol
   (R)-5-Diphosphomevalonate + ATP => ADP + CO2 + Isopentenyl diphosphate + phosphate  (cytosol)
   Genes: WP_000137670.1

2. Isopentenyl-Diphosphate D-Isomerase, EC 5.3.3.2
   Isopentenyl diphosphate <=> Dimethylallyl diphosphate  (cytosol)
   Genes: WP_001192798.1 or WIW_RS08540

3. (2E,6E)-farnesyl-diphosphate diphosphate-lyase(alpha-farnesene-forming)
   Farnesyl diphosphate <=> alpha-Farnesene + Diphosphate  (cytosol)
   Genes: WP_001297933.1 or WIW_RS11050

4. Mevalonate Kinase (ATP) Cytosol
   ATP + (R)-mevalonate => (R)-5-phosphonatomevalonate(3-) + ADP + H+  (cytosol)
   Genes: WP_001219314.1 or WP_000559088.1 or WIW_RS09230

Genes: WP_000137670.1, WP_001297933.1, WIW_RS11050, WP_001192798.1, WIW_RS08540, WP_001219314.1, WP_000559088.1, WIW_RS09230

Subsystem: Squalene and cholesterol synthesis